One subsystem of AGORA 1.03 Clostridium hylemonae DSM 15053, a genome-scale metabolic model of Clostridium hylemonae DSM 15053: 8 reactions and 10 genes.

1. 2-dehydro-3-deoxygalactonokinase, EC 2.7.1.178, 2.7.1.58
   2-Dehydro-3-deoxy-D-galactonate + ATP -> 2-Dehydro-3-deoxy-D-galactonate 6-phosphate + ADP + proton  (cytosol)
   Genes: 553973.6.peg.3245 or 553973.6.peg.3252

2. Galactitol-1-phosphate dehydrogenase, EC 1.1.1.251, 1.1.1.
   Galactitol 1-phosphate + Nicotinamide adenine dinucleotide <-> proton + Nicotinamide adenine dinucleotide - reduced + D-Tagatose 6-phosphate  (cytosol)
   Genes: 553973.6.peg.1190

3. b-galactosidase, EC 3.2.1.108, 3.2.1.23
   Water + Lactose -> D-Galactose + D-glucose  (cytosol)
   Genes: 553973.6.peg.1518 or 553973.6.peg.383

4. Galactokinase
   ATP + D-Galactose -> ADP + (2R,3R,4S,5R,6R)-3,4,5-trihydroxy-6-(hydroxymethyl)oxan-2-yl phosphate + proton  (cytosol)
   Genes: 553973.6.peg.941

5. Galactose-1-Phosphate Uridylyltransferase, EC 2.7.7.10, 2.7.7.64
   (2R,3R,4S,5R,6R)-3,4,5-trihydroxy-6-(hydroxymethyl)oxan-2-yl phosphate + proton + UTP <-> Diphosphate + UDP-D-galactose(2-)  (cytosol)
   Genes: 553973.6.peg.940

6. UDPglucose 4-Epimerase, EC 5.1.3.2
   UDPglucose <-> UDP-D-galactose(2-)  (cytosol)
   Genes: 553973.6.peg.2618 or 553973.6.peg.3218

7. UDPglucose-Hexose-1-Phosphate Uridylyltransferase, EC 2.7.7.12
   (2R,3R,4S,5R,6R)-3,4,5-trihydroxy-6-(hydroxymethyl)oxan-2-yl phosphate + UDPglucose <-> D-Glucose 1-phosphate + UDP-D-galactose(2-)  (cytosol)

8. Tagatose-bisphosphate aldolase, EC 4.1.2.40
   D-Tagatose 1,6-biphosphate <-> Dihydroxyacetone phosphate + Glyceraldehyde 3-phosphate  (cytosol)
   Genes: 553973.6.peg.1192

Genes: 553973.6.peg.3245, 553973.6.peg.3252, 553973.6.peg.941, 553973.6.peg.940, 553973.6.peg.1190, 553973.6.peg.1518, 553973.6.peg.383, 553973.6.peg.1192, 553973.6.peg.2618, 553973.6.peg.3218

Subsystem: Galactose metabolism